2702.469 (emmamglass/bacterialvaginosis_interactions): Glyoxylate and dicarboxylate metabolism
Organism: Gardnerella vaginalis
3 reactions and 4 genes.
The model file names no subsystems; reactions are grouped by the subsystem or pathway that their identifiers have in BiGG, VMH, KEGG or MetaCyc, so a group may be only a fragment of its pathway.
The model names genes by KEGG entries, such as cgy:CGLY_10085. These are probably homologs, not this organism's own genes.

- 2-Phosphoglycolate + H2O → Glycolate + Phosphate in the cytosol. Phosphoglycolate Phosphatase, Glyoxysomal (EC 3.1.3.18), encoded by cgy:CGLY_10085 or gvh:HMPREF9231_0751.
- 1,2-Ethanediol + NAD ⇌ NADH + H+ + Glycolaldehyde in the cytosol. 1,2-Ethanediol:Nad+ Oxidoreductase (EC 1.1.1.77), encoded by gvh:HMPREF9231_0868.
- H2O + 10-Formyltetrahydrofolate ⇌ Formate + H+ + Tetrahydrofolate in the cytosol. Formyltetrahydrofolate Hydrolase (EC 3.5.1.10), encoded by hae:halTADL_3051.